Carbon fixation in photosynthetic organisms in Companilactobacillus versmoldensis DSM 14857 = KCTC 3814
Subsystem of Lactobacillus versmoldensis DSM 14857 = KCTC 3814 (Tjmoutinho/Lactobacillus), a genome-scale metabolic model of Companilactobacillus versmoldensis DSM 14857 = KCTC 3814. It holds 4 reactions and 5 genes.
The model file names no subsystems; reactions are grouped by the subsystem or pathway that their identifiers have in BiGG, VMH, KEGG or MetaCyc, so a group may be only a fragment of its pathway.

1. Sedoheptulose 1,7-bisphosphate D-glyceraldehyde-3-phosphate-lyase, EC 4.1.2.-, 4.1.2.13
   Sedoheptulose 1,7-bisphosphate <-> Glycerone-phosphate + D-Erythrose4-phosphate  (cytosol)
   Genes: 1423815_._3_._peg_._423

2. D-Fructose 6-phosphate:D-glyceraldehyde-3-phosphate glycolaldehyde transferase, EC 2.2.1.1
   D-fructose-6-phosphate + Glyceraldehyde3-phosphate <-> D-Xylulose5-phosphate + D-Erythrose4-phosphate  (cytosol)
   Genes: 1423815_._3_._peg_._2344

3. Sedoheptulose 1,7-bisphosphate 1-phosphohydrolase, EC 3.1.3.11, 3.1.3.37
   H2O + Sedoheptulose 1,7-bisphosphate -> Phosphate + Sedoheptulose7-phosphate  (cytosol)
   Genes: 1423815_._3_._peg_._2087 or 1423815_._3_._peg_._461

4. D-fructose-6-phosphate D-erythrose-4-phosphate-lyase (adding phosphate; acetyl-phosphate-forming), EC 4.1.2.22
   Phosphate + D-fructose-6-phosphate -> H2O + Acetylphosphate + D-Erythrose4-phosphate  (cytosol)
   Genes: 1423815_._3_._peg_._2254